Organism: Caenorhabditis elegans
Category: Metabolic

Description
A triglyceride (TG, triacylglycerol, TAG, or triacylglyceride) is an ester derived from glycerol and three fatty acids. Triglycerides are the main constituents of body fat in humans and other animals, as well as vegetable fat (Wikipedia). De novo biosynthesis of triglycerides is also known as the phosphatidic acid pathway. All membrane-localized enzymes are coloured dark green in the image. First, dihydroxyacetone phosphate (or glycerone phosphate) from glycolysis is used by the cytoplasmic enzyme glycerol-3-phosphate dehydrogenase [NAD(+)] to synthesize sn-glycerol 3-phosphate. Second, the mitochondrial outer membrane enzyme glycerol-3-phosphate acyltransferase esterifies an acyl-group to the sn-1 position of sn-glycerol 3-phosphate to form 1-acyl-sn-glycerol 3-phosphate (lysophosphatidic acid or LPA). The next three steps are localized to the endoplasmic reticulum membrane. The enzyme 1-acyl-sn-glycerol-3-phosphate acyltransferase converts LPA into phosphatidic acid (1,2-diacyl-sn-glycerol 3-phosphate) by esterifying an acyl-group to the sn-2 position of the glycerol backbone. Next, phosphatidate phosphatase catalyzes the conversion of phosphatidic acid into diacylglycerol. Last, the enzyme diacylglycerol O-acyltransferase synthesizes triacylglycerol from diacylglycerol and a fatty acyl-CoA.

Proteins
Probable glycerol-3-phosphate dehydrogenase 2 (gpdh-2, P34517); O-acyltransferase (mboa-2, Q9NCE1); LiPIN (Mammalian lipodystrophy associated) homolog (lpin-1, Q9XXT5); Putative 1-acyl-sn-glycerol-3-phosphate acyltransferase acl-1 (acl-1, Q93841); Probable glycerol-3-phosphate acyltransferase, mitochondrial (acl-6, Q22949)

Metabolites
Coenzyme A; DG(18:2(9Z,12Z)/18:2(9Z,12Z)/0:0); Dihydroxyacetone phosphate; Glycerol 3-phosphate; Hydrogen Ion; LPA(18:2(9Z,12Z)/0:0); Linoleoyl-CoA; Meadoyl-CoA; NAD; NADH; PA(18:2(9Z,12Z)/18:2(9Z,12Z)); Phosphate; TG(18:2(9Z,12Z)/18:2(9Z,12Z)/20:3(5Z,8Z,11Z)); Water

Steps
1. NADH + Dihydroxyacetone phosphate + Hydrogen Ion => NAD + Glycerol 3-phosphate; enzyme: Glycerol-3-phosphate dehydrogenase [NAD(+)], cytoplasmic (gpdh-2)
2. Linoleoyl-CoA + Glycerol 3-phosphate => Coenzyme A + LPA(18:2(9Z,12Z)/0:0); enzyme: Probable glycerol-3-phosphate acyltransferase, mitochondrial (acl-6)
3. Transport: LPA(18:2(9Z,12Z)/0:0) [Mitochondrial Outer Membrane] => LPA(18:2(9Z,12Z)/0:0) [Endoplasmic Reticulum Membrane]
4. Linoleoyl-CoA + LPA(18:2(9Z,12Z)/0:0) => Coenzyme A + PA(18:2(9Z,12Z)/18:2(9Z,12Z)); enzyme: Putative 1-acyl-sn-glycerol-3-phosphate acyltransferase acl-1 (acl-1)
5. Water + PA(18:2(9Z,12Z)/18:2(9Z,12Z)) => DG(18:2(9Z,12Z)/18:2(9Z,12Z)/0:0) + Phosphate; enzyme: LiPIN (Mammalian lipodystrophy associated) homolog (lpin-1)
6. DG(18:2(9Z,12Z)/18:2(9Z,12Z)/0:0) + Meadoyl-CoA => Coenzyme A + TG(18:2(9Z,12Z)/18:2(9Z,12Z)/20:3(5Z,8Z,11Z)); enzyme: O-acyltransferase (mboa-2)

Linked pathways
Glycolysis via Dihydroxyacetone phosphate

Pathway: De Novo Triacylglycerol Biosynthesis TG(18:2(9Z,12Z)/18:2(9Z,12Z)/20:3(5Z,8Z,11Z)) (SMP0086243, PW087262)